ATLASmodel_new (apachecolab/GEM-Generation-Pipeline): Reactions with no subsystem (part 356 of 453)
Organism: an organism or community that the file does not name
133845 reactions.

103606. R103944
   2-Acetyl-1-alkyl-sn-glycero-3-phosphate + dIDP <=> dITP + 1-Alkyl-2-acetyl-sn-glycerol

103607. R104051
   3'-Deoxydihydrostreptomycin 6-phosphate + dIDP <=> dITP + 3'-Deoxydihydrostreptomycin

103608. R104310
   1D-myo-Inositol 1,3,4,5-tetrakisphosphate + dIDP <=> 1D-myo-Inositol 1,3,4-trisphosphate + dITP

103609. R102984
   Dihydrostreptomycin 6-phosphate + 1D-myo-Inositol 1,3,4,6-tetrakisphosphate <=> 1D-myo-Inositol 1,3,4-trisphosphate + Dihydrostreptomycin 3'alpha,6-bisphosphate

103610. R103112
   Guanosine 3',5'-bis(diphosphate) + 1D-myo-Inositol 3,4,5,6-tetrakisphosphate <=> 1D-myo-Inositol 1,3,4-trisphosphate + Guanosine 3'-diphosphate 5'-triphosphate

103611. R103116
   Guanosine 3',5'-bis(diphosphate) + 1D-myo-Inositol 1,3,4,5-tetrakisphosphate <=> 1D-myo-Inositol 1,3,4-trisphosphate + Guanosine 3'-diphosphate 5'-triphosphate

103612. R103120
   Guanosine 3',5'-bis(diphosphate) + 1D-myo-Inositol 1,3,4-trisphosphate <=> D-myo-Inositol 1,3-bisphosphate + Guanosine 3'-diphosphate 5'-triphosphate

103613. R103492
   1D-myo-Inositol 1,3,4-trisphosphate + 2,3-Di-O-phytanyl-sn-glycerol <=> D-myo-Inositol 1,3-bisphosphate + 2,3-Bis-(O-phytanyl)-sn-glycerol 1-phosphate

103614. R103493
   1D-myo-Inositol 1,3,4-trisphosphate + 2,3-Di-O-phytanyl-sn-glycerol <=> D-myo-Inositol 3,4-bisphosphate + 2,3-Bis-(O-phytanyl)-sn-glycerol 1-phosphate

103615. R103918
   2-Acetyl-1-alkyl-sn-glycero-3-phosphate + 2,3-Di-O-phytanyl-sn-glycerol <=> 1-Alkyl-2-acetyl-sn-glycerol + 2,3-Bis-(O-phytanyl)-sn-glycerol 1-phosphate

103616. R104024
   3'-Deoxydihydrostreptomycin 6-phosphate + 2,3-Di-O-phytanyl-sn-glycerol <=> 3'-Deoxydihydrostreptomycin + 2,3-Bis-(O-phytanyl)-sn-glycerol 1-phosphate

103617. R104161
   3'-Deoxydihydrostreptomycin 6-phosphate + 2,3-Bis-(O-phytanyl)-sn-glycerol 1-phosphate <=> 3'-Deoxydihydrostreptomycin 3'alpha,6-bisphosphate + 2,3-Di-O-phytanyl-sn-glycerol

103618. R104283
   1D-myo-Inositol 1,3,4,5-tetrakisphosphate + 2,3-Di-O-phytanyl-sn-glycerol <=> 1D-myo-Inositol 1,3,4-trisphosphate + 2,3-Bis-(O-phytanyl)-sn-glycerol 1-phosphate

103619. R103121
   Guanosine 3',5'-bis(diphosphate) + 1D-myo-Inositol 1,3,4-trisphosphate <=> D-myo-Inositol 3,4-bisphosphate + Guanosine 3'-diphosphate 5'-triphosphate

103620. R103502
   1D-myo-Inositol 1,3,4-trisphosphate + Isopentenyl adenosine <=> D-myo-Inositol 3,4-bisphosphate + N6-(delta2-Isopentenyl)-adenosine 5'-monophosphate

103621. R103505
   1D-myo-Inositol 1,3,4-trisphosphate + trans-Zeatin riboside diphosphate <=> D-myo-Inositol 3,4-bisphosphate + trans-Zeatin riboside triphosphate

103622. R103504
   1D-myo-Inositol 1,3,4-trisphosphate + trans-Zeatin riboside diphosphate <=> D-myo-Inositol 1,3-bisphosphate + trans-Zeatin riboside triphosphate

103623. R103869
   [Acetyl-CoA carboxylase] phosphate + trans-Zeatin riboside diphosphate <=> Tropomyosin + trans-Zeatin riboside triphosphate

103624. R103922
   2-Acetyl-1-alkyl-sn-glycero-3-phosphate + trans-Zeatin riboside diphosphate <=> 1-Alkyl-2-acetyl-sn-glycerol + trans-Zeatin riboside triphosphate

103625. R104028
   3'-Deoxydihydrostreptomycin 6-phosphate + trans-Zeatin riboside diphosphate <=> 3'-Deoxydihydrostreptomycin + trans-Zeatin riboside triphosphate

103626. R104287
   1D-myo-Inositol 1,3,4,5-tetrakisphosphate + trans-Zeatin riboside diphosphate <=> 1D-myo-Inositol 1,3,4-trisphosphate + trans-Zeatin riboside triphosphate

103627. R103186
   Guanosine 3',5'-bis(diphosphate) + 1D-myo-Inositol 1,3,4,6-tetrakisphosphate <=> 1D-myo-Inositol 1,3,4-trisphosphate + Guanosine 3'-diphosphate 5'-triphosphate

103628. R103501
   1D-myo-Inositol 1,3,4-trisphosphate + Isopentenyl adenosine <=> D-myo-Inositol 1,3-bisphosphate + N6-(delta2-Isopentenyl)-adenosine 5'-monophosphate

103629. R103507
   1D-myo-Inositol 1,3,4-trisphosphate + trans-Zeatin riboside monophosphate <=> D-myo-Inositol 1,3-bisphosphate + trans-Zeatin riboside diphosphate

103630. R102507
   6-Phospho-2-dehydro-D-gluconate + trans-Zeatin riboside monophosphate <=> 2-Dehydro-D-galactonate + trans-Zeatin riboside diphosphate

103631. R102747
   Dihydrostreptomycin 6-phosphate + trans-Zeatin riboside monophosphate <=> Dihydrostreptomycin + trans-Zeatin riboside diphosphate

103632. R103039
   Guanosine 3',5'-bis(diphosphate) + trans-Zeatin riboside <=> GDP + trans-Zeatin riboside diphosphate

103633. R103239
   alpha-D-Glucose 1,6-bisphosphate + trans-Zeatin riboside monophosphate <=> D-Glucose 6-phosphate + trans-Zeatin riboside diphosphate

103634. R103442
   D-Glucono-1,5-lactone 6-phosphate + trans-Zeatin riboside monophosphate <=> D-Glucono-1,5-lactone + trans-Zeatin riboside diphosphate

103635. R103508
   1D-myo-Inositol 1,3,4-trisphosphate + trans-Zeatin riboside monophosphate <=> D-myo-Inositol 3,4-bisphosphate + trans-Zeatin riboside diphosphate

103636. R103870
   [Acetyl-CoA carboxylase] phosphate + trans-Zeatin riboside monophosphate <=> Tropomyosin + trans-Zeatin riboside diphosphate

103637. R103923
   2-Acetyl-1-alkyl-sn-glycero-3-phosphate + trans-Zeatin riboside monophosphate <=> 1-Alkyl-2-acetyl-sn-glycerol + trans-Zeatin riboside diphosphate

103638. R104029
   3'-Deoxydihydrostreptomycin 6-phosphate + trans-Zeatin riboside monophosphate <=> 3'-Deoxydihydrostreptomycin + trans-Zeatin riboside diphosphate

103639. R104288
   1D-myo-Inositol 1,3,4,5-tetrakisphosphate + trans-Zeatin riboside monophosphate <=> 1D-myo-Inositol 1,3,4-trisphosphate + trans-Zeatin riboside diphosphate

103640. R103510
   1D-myo-Inositol 1,3,4-trisphosphate + trans-Zeatin riboside <=> D-myo-Inositol 1,3-bisphosphate + trans-Zeatin riboside monophosphate

103641. R102329
   Phytic acid + trans-Zeatin riboside monophosphate <=> 1-Diphosinositol pentakisphosphate + trans-Zeatin riboside

103642. R102508
   6-Phospho-2-dehydro-D-gluconate + trans-Zeatin riboside <=> 2-Dehydro-D-galactonate + trans-Zeatin riboside monophosphate

103643. R102748
   Dihydrostreptomycin 6-phosphate + trans-Zeatin riboside <=> Dihydrostreptomycin + trans-Zeatin riboside monophosphate

103644. R103070
   Guanosine 3',5'-bis(diphosphate) + trans-Zeatin riboside monophosphate <=> Guanosine 3'-diphosphate 5'-triphosphate + trans-Zeatin riboside

103645. R103241
   alpha-D-Glucose 1,6-bisphosphate + trans-Zeatin riboside <=> D-Glucose 6-phosphate + trans-Zeatin riboside monophosphate

103646. R103511
   1D-myo-Inositol 1,3,4-trisphosphate + trans-Zeatin riboside <=> D-myo-Inositol 3,4-bisphosphate + trans-Zeatin riboside monophosphate

103647. R103924
   2-Acetyl-1-alkyl-sn-glycero-3-phosphate + trans-Zeatin riboside <=> 1-Alkyl-2-acetyl-sn-glycerol + trans-Zeatin riboside monophosphate

103648. R104030
   3'-Deoxydihydrostreptomycin 6-phosphate + trans-Zeatin riboside <=> 3'-Deoxydihydrostreptomycin + trans-Zeatin riboside monophosphate

103649. R104148
   3'-Deoxydihydrostreptomycin 6-phosphate + trans-Zeatin riboside monophosphate <=> 3'-Deoxydihydrostreptomycin 3'alpha,6-bisphosphate + trans-Zeatin riboside

103650. R104289
   1D-myo-Inositol 1,3,4,5-tetrakisphosphate + trans-Zeatin riboside <=> 1D-myo-Inositol 1,3,4-trisphosphate + trans-Zeatin riboside monophosphate

103651. R103513
   1D-myo-Inositol 1,3,4-trisphosphate + 6-Mercaptopurine ribonucleoside 5'-diphosphate <=> D-myo-Inositol 1,3-bisphosphate + 6-Mercaptopurine ribonucleoside triphosphate

103652. R102509
   6-Phospho-2-dehydro-D-gluconate + 6-Mercaptopurine ribonucleoside 5'-diphosphate <=> 2-Dehydro-D-galactonate + 6-Mercaptopurine ribonucleoside triphosphate

103653. R102749
   Dihydrostreptomycin 6-phosphate + 6-Mercaptopurine ribonucleoside 5'-diphosphate <=> Dihydrostreptomycin + 6-Mercaptopurine ribonucleoside triphosphate

103654. R103060
   Guanosine 3',5'-bis(diphosphate) + 6-Thioinosine-5'-monophosphate <=> GDP + 6-Mercaptopurine ribonucleoside triphosphate

103655. R103242
   alpha-D-Glucose 1,6-bisphosphate + 6-Mercaptopurine ribonucleoside 5'-diphosphate <=> D-Glucose 6-phosphate + 6-Mercaptopurine ribonucleoside triphosphate

103656. R103443
   D-Glucono-1,5-lactone 6-phosphate + 6-Mercaptopurine ribonucleoside 5'-diphosphate <=> D-Glucono-1,5-lactone + 6-Mercaptopurine ribonucleoside triphosphate

103657. R103514
   1D-myo-Inositol 1,3,4-trisphosphate + 6-Mercaptopurine ribonucleoside 5'-diphosphate <=> D-myo-Inositol 3,4-bisphosphate + 6-Mercaptopurine ribonucleoside triphosphate

103658. R103871
   [Acetyl-CoA carboxylase] phosphate + 6-Mercaptopurine ribonucleoside 5'-diphosphate <=> Tropomyosin + 6-Mercaptopurine ribonucleoside triphosphate

103659. R103925
   2-Acetyl-1-alkyl-sn-glycero-3-phosphate + 6-Mercaptopurine ribonucleoside 5'-diphosphate <=> 1-Alkyl-2-acetyl-sn-glycerol + 6-Mercaptopurine ribonucleoside triphosphate

103660. R104031
   3'-Deoxydihydrostreptomycin 6-phosphate + 6-Mercaptopurine ribonucleoside 5'-diphosphate <=> 3'-Deoxydihydrostreptomycin + 6-Mercaptopurine ribonucleoside triphosphate

103661. R104290
   1D-myo-Inositol 1,3,4,5-tetrakisphosphate + 6-Mercaptopurine ribonucleoside 5'-diphosphate <=> 1D-myo-Inositol 1,3,4-trisphosphate + 6-Mercaptopurine ribonucleoside triphosphate

103662. R103516
   1D-myo-Inositol 1,3,4-trisphosphate + Fructoselysine <=> D-myo-Inositol 1,3-bisphosphate + Fructoselysine 6-phosphate

103663. R102336
   Phytic acid + Fructoselysine 6-phosphate <=> 1-Diphosinositol pentakisphosphate + Fructoselysine

103664. R102510
   6-Phospho-2-dehydro-D-gluconate + Fructoselysine <=> 2-Dehydro-D-galactonate + Fructoselysine 6-phosphate

103665. R102750
   Dihydrostreptomycin 6-phosphate + Fructoselysine <=> Dihydrostreptomycin + Fructoselysine 6-phosphate

103666. R103077
   Guanosine 3',5'-bis(diphosphate) + Fructoselysine 6-phosphate <=> Guanosine 3'-diphosphate 5'-triphosphate + Fructoselysine

103667. R103244
   alpha-D-Glucose 1,6-bisphosphate + Fructoselysine <=> D-Glucose 6-phosphate + Fructoselysine 6-phosphate

103668. R103517
   1D-myo-Inositol 1,3,4-trisphosphate + Fructoselysine <=> D-myo-Inositol 3,4-bisphosphate + Fructoselysine 6-phosphate

103669. R103926
   2-Acetyl-1-alkyl-sn-glycero-3-phosphate + Fructoselysine <=> 1-Alkyl-2-acetyl-sn-glycerol + Fructoselysine 6-phosphate

103670. R104032
   3'-Deoxydihydrostreptomycin 6-phosphate + Fructoselysine <=> 3'-Deoxydihydrostreptomycin + Fructoselysine 6-phosphate

103671. R104153
   3'-Deoxydihydrostreptomycin 6-phosphate + Fructoselysine 6-phosphate <=> 3'-Deoxydihydrostreptomycin 3'alpha,6-bisphosphate + Fructoselysine

103672. R104291
   1D-myo-Inositol 1,3,4,5-tetrakisphosphate + Fructoselysine <=> 1D-myo-Inositol 1,3,4-trisphosphate + Fructoselysine 6-phosphate

103673. R103519
   1D-myo-Inositol 1,3,4-trisphosphate + 5-Fluorouridine <=> D-myo-Inositol 1,3-bisphosphate + 5-Fluorouridine monophosphate

103674. R102333
   Phytic acid + 5-Fluorouridine monophosphate <=> 1-Diphosinositol pentakisphosphate + 5-Fluorouridine

103675. R102511
   6-Phospho-2-dehydro-D-gluconate + 5-Fluorouridine <=> 2-Dehydro-D-galactonate + 5-Fluorouridine monophosphate

103676. R102751
   Dihydrostreptomycin 6-phosphate + 5-Fluorouridine <=> Dihydrostreptomycin + 5-Fluorouridine monophosphate

103677. R103074
   Guanosine 3',5'-bis(diphosphate) + 5-Fluorouridine monophosphate <=> Guanosine 3'-diphosphate 5'-triphosphate + 5-Fluorouridine

103678. R103245
   alpha-D-Glucose 1,6-bisphosphate + 5-Fluorouridine <=> D-Glucose 6-phosphate + 5-Fluorouridine monophosphate

103679. R103520
   1D-myo-Inositol 1,3,4-trisphosphate + 5-Fluorouridine <=> D-myo-Inositol 3,4-bisphosphate + 5-Fluorouridine monophosphate

103680. R103927
   2-Acetyl-1-alkyl-sn-glycero-3-phosphate + 5-Fluorouridine <=> 1-Alkyl-2-acetyl-sn-glycerol + 5-Fluorouridine monophosphate

103681. R104033
   3'-Deoxydihydrostreptomycin 6-phosphate + 5-Fluorouridine <=> 3'-Deoxydihydrostreptomycin + 5-Fluorouridine monophosphate

103682. R104150
   3'-Deoxydihydrostreptomycin 6-phosphate + 5-Fluorouridine monophosphate <=> 3'-Deoxydihydrostreptomycin 3'alpha,6-bisphosphate + 5-Fluorouridine

103683. R104292
   1D-myo-Inositol 1,3,4,5-tetrakisphosphate + 5-Fluorouridine <=> 1D-myo-Inositol 1,3,4-trisphosphate + 5-Fluorouridine monophosphate

103684. R103522
   1D-myo-Inositol 1,3,4-trisphosphate + Dihydrozeatin riboside <=> D-myo-Inositol 1,3-bisphosphate + Dihydrozeatin riboside monophosphate

103685. R102335
   Phytic acid + Dihydrozeatin riboside monophosphate <=> 1-Diphosinositol pentakisphosphate + Dihydrozeatin riboside

103686. R102512
   6-Phospho-2-dehydro-D-gluconate + Dihydrozeatin riboside <=> 2-Dehydro-D-galactonate + Dihydrozeatin riboside monophosphate

103687. R102752
   Dihydrostreptomycin 6-phosphate + Dihydrozeatin riboside <=> Dihydrostreptomycin + Dihydrozeatin riboside monophosphate

103688. R103076
   Guanosine 3',5'-bis(diphosphate) + Dihydrozeatin riboside monophosphate <=> Guanosine 3'-diphosphate 5'-triphosphate + Dihydrozeatin riboside

103689. R103246
   alpha-D-Glucose 1,6-bisphosphate + Dihydrozeatin riboside <=> D-Glucose 6-phosphate + Dihydrozeatin riboside monophosphate

103690. R103523
   1D-myo-Inositol 1,3,4-trisphosphate + Dihydrozeatin riboside <=> D-myo-Inositol 3,4-bisphosphate + Dihydrozeatin riboside monophosphate

103691. R103928
   2-Acetyl-1-alkyl-sn-glycero-3-phosphate + Dihydrozeatin riboside <=> 1-Alkyl-2-acetyl-sn-glycerol + Dihydrozeatin riboside monophosphate

103692. R104034
   3'-Deoxydihydrostreptomycin 6-phosphate + Dihydrozeatin riboside <=> 3'-Deoxydihydrostreptomycin + Dihydrozeatin riboside monophosphate

103693. R104152
   3'-Deoxydihydrostreptomycin 6-phosphate + Dihydrozeatin riboside monophosphate <=> 3'-Deoxydihydrostreptomycin 3'alpha,6-bisphosphate + Dihydrozeatin riboside

103694. R104293
   1D-myo-Inositol 1,3,4,5-tetrakisphosphate + Dihydrozeatin riboside <=> 1D-myo-Inositol 1,3,4-trisphosphate + Dihydrozeatin riboside monophosphate

103695. R103525
   1D-myo-Inositol 1,3,4-trisphosphate + Isopentenyladenosine-5'-diphosphate <=> D-myo-Inositol 1,3-bisphosphate + Isopentenyladenosine-5'-triphosphate

103696. R103526
   1D-myo-Inositol 1,3,4-trisphosphate + Isopentenyladenosine-5'-diphosphate <=> D-myo-Inositol 3,4-bisphosphate + Isopentenyladenosine-5'-triphosphate

103697. R103872
   [Acetyl-CoA carboxylase] phosphate + Isopentenyladenosine-5'-diphosphate <=> Tropomyosin + Isopentenyladenosine-5'-triphosphate

103698. R103929
   2-Acetyl-1-alkyl-sn-glycero-3-phosphate + Isopentenyladenosine-5'-diphosphate <=> 1-Alkyl-2-acetyl-sn-glycerol + Isopentenyladenosine-5'-triphosphate

103699. R104035
   3'-Deoxydihydrostreptomycin 6-phosphate + Isopentenyladenosine-5'-diphosphate <=> 3'-Deoxydihydrostreptomycin + Isopentenyladenosine-5'-triphosphate

103700. R104294
   1D-myo-Inositol 1,3,4,5-tetrakisphosphate + Isopentenyladenosine-5'-diphosphate <=> 1D-myo-Inositol 1,3,4-trisphosphate + Isopentenyladenosine-5'-triphosphate

103701. R103528
   1D-myo-Inositol 1,3,4-trisphosphate + di-trans,poly-cis-Undecaprenol <=> all-trans-Undecaprenyl phosphate + D-myo-Inositol 1,3-bisphosphate

103702. R103531
   1D-myo-Inositol 1,3,4-trisphosphate + 8-Oxo-dGMP <=> D-myo-Inositol 1,3-bisphosphate + 8-Oxo-dGDP

103703. R101887
   Nicotinate D-ribonucleotide + 8-Oxo-dGMP <=> Nicotinate D-ribonucleoside + 8-Oxo-dGDP

103704. R102155
   N-Acylneuraminate 9-phosphate + 8-Oxo-dGMP <=> N-Acylneuraminate + 8-Oxo-dGDP

103705. R102515
   6-Phospho-2-dehydro-D-gluconate + 8-Oxo-dGMP <=> 2-Dehydro-D-galactonate + 8-Oxo-dGDP

103706. R102521
   6-Phospho-2-dehydro-D-gluconate + 8-Oxo-dGDP <=> 2-Dehydro-D-galactonate + 8-Oxo-dGTP

103707. R102761
   Dihydrostreptomycin 6-phosphate + 8-Oxo-dGDP <=> Dihydrostreptomycin + 8-Oxo-dGTP

103708. R103043
   Guanosine 3',5'-bis(diphosphate) + 8-Oxo-dGMP <=> GDP + 8-Oxo-dGTP

103709. R103261
   alpha-D-Glucose 1,6-bisphosphate + 8-Oxo-dGDP <=> D-Glucose 6-phosphate + 8-Oxo-dGTP

103710. R103450
   D-Glucono-1,5-lactone 6-phosphate + 8-Oxo-dGDP <=> D-Glucono-1,5-lactone + 8-Oxo-dGTP

103711. R103549
   1D-myo-Inositol 1,3,4-trisphosphate + 8-Oxo-dGDP <=> D-myo-Inositol 1,3-bisphosphate + 8-Oxo-dGTP

103712. R103550
   1D-myo-Inositol 1,3,4-trisphosphate + 8-Oxo-dGDP <=> D-myo-Inositol 3,4-bisphosphate + 8-Oxo-dGTP

103713. R103878
   [Acetyl-CoA carboxylase] phosphate + 8-Oxo-dGDP <=> Tropomyosin + 8-Oxo-dGTP

103714. R103937
   2-Acetyl-1-alkyl-sn-glycero-3-phosphate + 8-Oxo-dGDP <=> 1-Alkyl-2-acetyl-sn-glycerol + 8-Oxo-dGTP

103715. R104043
   3'-Deoxydihydrostreptomycin 6-phosphate + 8-Oxo-dGDP <=> 3'-Deoxydihydrostreptomycin + 8-Oxo-dGTP

103716. R104302
   1D-myo-Inositol 1,3,4,5-tetrakisphosphate + 8-Oxo-dGDP <=> 1D-myo-Inositol 1,3,4-trisphosphate + 8-Oxo-dGTP

103717. R103529
   1D-myo-Inositol 1,3,4-trisphosphate + di-trans,poly-cis-Undecaprenol <=> all-trans-Undecaprenyl phosphate + D-myo-Inositol 3,4-bisphosphate

103718. R103532
   1D-myo-Inositol 1,3,4-trisphosphate + 8-Oxo-dGMP <=> D-myo-Inositol 3,4-bisphosphate + 8-Oxo-dGDP

103719. R102755
   Dihydrostreptomycin 6-phosphate + 8-Oxo-dGMP <=> Dihydrostreptomycin + 8-Oxo-dGDP

103720. R103251
   alpha-D-Glucose 1,6-bisphosphate + 8-Oxo-dGMP <=> D-Glucose 6-phosphate + 8-Oxo-dGDP

103721. R103446
   D-Glucono-1,5-lactone 6-phosphate + 8-Oxo-dGMP <=> D-Glucono-1,5-lactone + 8-Oxo-dGDP

103722. R103874
   [Acetyl-CoA carboxylase] phosphate + 8-Oxo-dGMP <=> Tropomyosin + 8-Oxo-dGDP

103723. R103931
   2-Acetyl-1-alkyl-sn-glycero-3-phosphate + 8-Oxo-dGMP <=> 1-Alkyl-2-acetyl-sn-glycerol + 8-Oxo-dGDP

103724. R104037
   3'-Deoxydihydrostreptomycin 6-phosphate + 8-Oxo-dGMP <=> 3'-Deoxydihydrostreptomycin + 8-Oxo-dGDP

103725. R104296
   1D-myo-Inositol 1,3,4,5-tetrakisphosphate + 8-Oxo-dGMP <=> 1D-myo-Inositol 1,3,4-trisphosphate + 8-Oxo-dGDP

103726. R103534
   1D-myo-Inositol 1,3,4-trisphosphate + (R)-Mevalonate 3-phosphate <=> D-myo-Inositol 1,3-bisphosphate + (R)-Mevalonate 3,5-bisphosphate

103727. R101829
   D-Ribulose 1,5-bisphosphate + (R)-Mevalonate 3-phosphate <=> D-Ribulose 5-phosphate + (R)-Mevalonate 3,5-bisphosphate

103728. R101888
   Nicotinate D-ribonucleotide + (R)-Mevalonate 3-phosphate <=> Nicotinate D-ribonucleoside + (R)-Mevalonate 3,5-bisphosphate

103729. R102156
   N-Acylneuraminate 9-phosphate + (R)-Mevalonate 3-phosphate <=> N-Acylneuraminate + (R)-Mevalonate 3,5-bisphosphate

103730. R102516
   6-Phospho-2-dehydro-D-gluconate + (R)-Mevalonate 3-phosphate <=> 2-Dehydro-D-galactonate + (R)-Mevalonate 3,5-bisphosphate

103731. R102756
   Dihydrostreptomycin 6-phosphate + (R)-Mevalonate 3-phosphate <=> Dihydrostreptomycin + (R)-Mevalonate 3,5-bisphosphate

103732. R103253
   alpha-D-Glucose 1,6-bisphosphate + (R)-Mevalonate 3-phosphate <=> D-Glucose 6-phosphate + (R)-Mevalonate 3,5-bisphosphate

103733. R103447
   D-Glucono-1,5-lactone 6-phosphate + (R)-Mevalonate 3-phosphate <=> D-Glucono-1,5-lactone + (R)-Mevalonate 3,5-bisphosphate

103734. R103535
   1D-myo-Inositol 1,3,4-trisphosphate + (R)-Mevalonate 3-phosphate <=> D-myo-Inositol 3,4-bisphosphate + (R)-Mevalonate 3,5-bisphosphate

103735. R103875
   [Acetyl-CoA carboxylase] phosphate + (R)-Mevalonate 3-phosphate <=> Tropomyosin + (R)-Mevalonate 3,5-bisphosphate

103736. R103932
   2-Acetyl-1-alkyl-sn-glycero-3-phosphate + (R)-Mevalonate 3-phosphate <=> 1-Alkyl-2-acetyl-sn-glycerol + (R)-Mevalonate 3,5-bisphosphate

103737. R104038
   3'-Deoxydihydrostreptomycin 6-phosphate + (R)-Mevalonate 3-phosphate <=> 3'-Deoxydihydrostreptomycin + (R)-Mevalonate 3,5-bisphosphate

103738. R104297
   1D-myo-Inositol 1,3,4,5-tetrakisphosphate + (R)-Mevalonate 3-phosphate <=> 1D-myo-Inositol 1,3,4-trisphosphate + (R)-Mevalonate 3,5-bisphosphate

103739. R103537
   1D-myo-Inositol 1,3,4-trisphosphate + Clitidine <=> D-myo-Inositol 1,3-bisphosphate + Clitidine 5'-phosphate

103740. R103540
   1D-myo-Inositol 1,3,4-trisphosphate + N7-Methylguanosine <=> 7-Methylguanosine 5'-phosphate + D-myo-Inositol 1,3-bisphosphate

103741. R100398
   Streptidine 6-phosphate + N7-Methylguanosine <=> Streptidine + 7-Methylguanosine 5'-phosphate

103742. R100657
   (2E,6E)-Farnesol + 7-Methylguanosine 5'-phosphate <=> trans,trans-Farnesyl phosphate + N7-Methylguanosine

103743. R100646
   (2E,6E)-Farnesol + alpha-D-Glucose 3-phosphate <=> D-Glucose + trans,trans-Farnesyl phosphate

103744. R100647
   (2E,6E)-Farnesol + 2-Deoxystreptamine phospahte <=> 2-Deoxystreptamine + trans,trans-Farnesyl phosphate

103745. R100648
   (2E,6E)-Farnesol + 6-Phospho-beta-D-galactoside <=> beta-D-Galactoside + trans,trans-Farnesyl phosphate

103746. R100649
   (2E,6E)-Farnesol + Adenosine 2',5'-bisphosphate <=> AMP + trans,trans-Farnesyl phosphate

103747. R100650
   (2E,6E)-Farnesol + Adenosine 2',5'-bisphosphate <=> Adenosine 2'-phosphate + trans,trans-Farnesyl phosphate

103748. R100651
   (2E,6E)-Farnesol + 5-Fluorodeoxyuridine monophosphate <=> 5-Fluorodeoxyuridine + trans,trans-Farnesyl phosphate

103749. R100653
   (2E,6E)-Farnesol + Phosphatidylglycerophosphate <=> Phosphatidylglycerol + trans,trans-Farnesyl phosphate

103750. R100654
   (2E,6E)-Farnesol + 1-Alkyl-sn-glycero-3-phosphate <=> 1-Alkyl-sn-glycerol + trans,trans-Farnesyl phosphate

103751. R100655
   (2E,6E)-Farnesol + 2-Acyl-sn-glycerol 3-phosphate <=> 2-Acylglycerol + trans,trans-Farnesyl phosphate

103752. R100656
   (2E,6E)-Farnesol + 2-Deoxystreptamine 4-phosphate <=> 2-Deoxystreptamine + trans,trans-Farnesyl phosphate

103753. R100658
   (2E,6E)-Farnesol + 2-Deoxy-D-ribose 1,5-bisphosphate <=> 2-Deoxy-D-ribose 1-phosphate + trans,trans-Farnesyl phosphate

103754. R100660
   (2E,6E)-Farnesol + S-Methyl-5-thio-D-ribose 1-phosphate <=> 5-Methylthio-D-ribose + trans,trans-Farnesyl phosphate

103755. R100661
   (2E,6E)-Farnesol + Dihydrostreptomycin 3''-phosphate <=> Dihydrostreptomycin + trans,trans-Farnesyl phosphate

103756. R100663
   (2E,6E)-Farnesol + S-Methyl-3-phospho-1-thio-D-glycerate <=> S-Methyl-1-thio-D-glycerate + trans,trans-Farnesyl phosphate

103757. R100666
   (2E,6E)-Farnesol + Dihydroneopterin phosphate <=> 2-Amino-4-hydroxy-6-(D-erythro-1,2,3-trihydroxypropyl)-7,8-dihydropteridine + trans,trans-Farnesyl phosphate

103758. R100669
   (2E,6E)-Farnesol + 1-Phosphatidyl-D-myo-inositol 4,5-bisphosphate <=> 1-Phosphatidyl-1D-myo-inositol 3-phosphate + trans,trans-Farnesyl phosphate

103759. R100670
   (2E,6E)-Farnesol + 2-(alpha-D-Galactosyl)-sn-glycerol 3-phosphate <=> 2-(beta-D-Glucosyl)-sn-glycerol + trans,trans-Farnesyl phosphate

103760. R100671
   (2E,6E)-Farnesol + 3'-Deoxydihydrostreptomycin 6,3''-bis-phosphate <=> 3'-Deoxydihydrostreptomycin 6-phosphate + trans,trans-Farnesyl phosphate

103761. R99085
   Polyprenyl phosphate + 3'-Deoxydihydrostreptomycin 6,3''-bis-phosphate <=> Geranyl diphosphate + 3'-Deoxydihydrostreptomycin 6-phosphate

103762. R99094
   Polyprenyl phosphate + 3'-Deoxydihydrostreptomycin 3'alpha,6-bisphosphate <=> Geranyl diphosphate + 3'-Deoxydihydrostreptomycin 6-phosphate

103763. R99283
   Thiamin monophosphate + 3'-Deoxydihydrostreptomycin 6-phosphate <=> Thiamin diphosphate + 3'-Deoxydihydrostreptomycin

103764. R98869
   Dihydrostreptomycin + 3'-Deoxydihydrostreptomycin 3''-phosphate <=> 3'-Deoxydihydrostreptomycin + Dihydrostreptomycin 3'alpha-phosphate

103765. R99087
   Polyprenyl phosphate + 3'-Deoxydihydrostreptomycin 3''-phosphate <=> Geranyl diphosphate + 3'-Deoxydihydrostreptomycin

103766. R99367
   Thiamin monophosphate + 3'-Deoxydihydrostreptomycin 3''-phosphate <=> Thiamin diphosphate + 3'-Deoxydihydrostreptomycin

103767. R99471
   alpha,alpha-Trehalose + 3'-Deoxydihydrostreptomycin 6-phosphate <=> alpha,alpha'-Trehalose 6-phosphate + 3'-Deoxydihydrostreptomycin

103768. R99517
   alpha,alpha-Trehalose + 3'-Deoxydihydrostreptomycin 3''-phosphate <=> alpha,alpha'-Trehalose 6-phosphate + 3'-Deoxydihydrostreptomycin

103769. R99596
   D-Fructose 1-phosphate + 3'-Deoxydihydrostreptomycin 6-phosphate <=> D-Fructose 1,6-bisphosphate + 3'-Deoxydihydrostreptomycin

103770. R99642
   D-Fructose 1-phosphate + 3'-Deoxydihydrostreptomycin 3''-phosphate <=> D-Fructose 1,6-bisphosphate + 3'-Deoxydihydrostreptomycin

103771. R99826
   D-Ribose 5-diphosphate + 3'-Deoxydihydrostreptomycin 3''-phosphate <=> Ribose triphosphate + 3'-Deoxydihydrostreptomycin

103772. R99766
   D-Ribose 5-diphosphate + ADPribose 2'-phosphate <=> ADP-ribose + Ribose triphosphate

103773. R99767
   D-Ribose 5-diphosphate + 5'-Phospho-DNA <=> DNA + Ribose triphosphate

103774. R99770
   D-Ribose 5-diphosphate + Cytidine 2'-phosphate <=> Cytidine + Ribose triphosphate

103775. R99776
   D-Ribose 5-diphosphate + Shikimate 3-phosphate <=> Shikimate + Ribose triphosphate

103776. R99778
   D-Ribose 5-diphosphate + (6S)-6beta-Hydroxy-1,4,5,6-tetrahydronicotinamide-adenine dinucleotide phosphate <=> Ribose triphosphate + (6S)-6beta-Hydroxy-1,4,5,6-tetrahydronicotinamide-adenine dinucleotide

103777. R99779
   D-Ribose 5-diphosphate + 2,3,2'3'-Tetrakis(3-hydroxytetradecanoyl)-D-glucosaminyl-1,6-beta-D-glucosamine 1,4'-bisphosphate <=> Ribose triphosphate + Lipid A disaccharide

103778. R99786
   D-Ribose 5-diphosphate + Erythrulose 1-phosphate <=> D-Erythrulose + Ribose triphosphate

103779. R98412
   Adenosine 2'-phosphate + Erythrulose 1-phosphate <=> D-Erythrulose + Adenosine 2',5'-bisphosphate

103780. R98419
   Adenosine 2'-phosphate + D-Erythrulose 4-phosphate <=> D-Erythrulose + Adenosine 2',5'-bisphosphate

103781. R98829
   Dihydrostreptomycin + Erythrulose 1-phosphate <=> D-Erythrulose + Dihydrostreptomycin 3'alpha-phosphate

103782. R98837
   Dihydrostreptomycin + D-Erythrulose 4-phosphate <=> D-Erythrulose + Dihydrostreptomycin 3'alpha-phosphate

103783. R99043
   Polyprenyl phosphate + Erythrulose 1-phosphate <=> Geranyl diphosphate + D-Erythrulose

103784. R99051
   Polyprenyl phosphate + D-Erythrulose 4-phosphate <=> Geranyl diphosphate + D-Erythrulose

103785. R99324
   Thiamin monophosphate + Erythrulose 1-phosphate <=> Thiamin diphosphate + D-Erythrulose

103786. R99332
   Thiamin monophosphate + D-Erythrulose 4-phosphate <=> Thiamin diphosphate + D-Erythrulose

103787. R99794
   D-Ribose 5-diphosphate + D-Erythrulose 4-phosphate <=> D-Erythrulose + Ribose triphosphate

103788. R100259
   D-Arabinose 5-phosphate + D-Erythrulose <=> Erythrulose 1-phosphate + L-Arabinose

103789. R100434
   Streptidine 6-phosphate + D-Erythrulose <=> Streptidine + Erythrulose 1-phosphate

103790. R100769
   Streptomycin 6-phosphate + D-Erythrulose <=> Streptomycin + Erythrulose 1-phosphate

103791. R101305
   Orthophosphoric monoester + Erythrulose 1-phosphate <=> D-Erythrulose + Monoterpenyl diphosphate

103792. R100260
   D-Arabinose 5-phosphate + D-Erythrulose <=> D-Erythrulose 4-phosphate + L-Arabinose

103793. R100435
   Streptidine 6-phosphate + D-Erythrulose <=> Streptidine + D-Erythrulose 4-phosphate

103794. R100770
   Streptomycin 6-phosphate + D-Erythrulose <=> Streptomycin + D-Erythrulose 4-phosphate

103795. R101315
   Orthophosphoric monoester + D-Erythrulose 4-phosphate <=> D-Erythrulose + Monoterpenyl diphosphate

103796. R101920
   Nicotinate D-ribonucleotide + D-Erythrulose <=> Erythrulose 1-phosphate + Nicotinate D-ribonucleoside

103797. R102067
   3-Deoxy-D-manno-octulosonate + Erythrulose 1-phosphate <=> D-Erythrulose + 3-Deoxy-D-manno-octulosonate 8-phosphate

103798. R101921
   Nicotinate D-ribonucleotide + D-Erythrulose <=> D-Erythrulose 4-phosphate + Nicotinate D-ribonucleoside

103799. R102074
   3-Deoxy-D-manno-octulosonate + D-Erythrulose 4-phosphate <=> D-Erythrulose + 3-Deoxy-D-manno-octulosonate 8-phosphate

103800. R102416
   Phytic acid + Erythrulose 1-phosphate <=> D-Erythrulose + 1-Diphosinositol pentakisphosphate

103801. R102424
   Phytic acid + D-Erythrulose 4-phosphate <=> D-Erythrulose + 1-Diphosinositol pentakisphosphate

103802. R102546
   6-Phospho-2-dehydro-D-gluconate + D-Erythrulose <=> 2-Dehydro-D-galactonate + Erythrulose 1-phosphate

103803. R102514
   6-Phospho-2-dehydro-D-gluconate + di-trans,poly-cis-Undecaprenol <=> all-trans-Undecaprenyl phosphate + 2-Dehydro-D-galactonate

103804. R102517
   6-Phospho-2-dehydro-D-gluconate + Clitidine <=> 2-Dehydro-D-galactonate + Clitidine 5'-phosphate

103805. R102518
   6-Phospho-2-dehydro-D-gluconate + N7-Methylguanosine <=> 2-Dehydro-D-galactonate + 7-Methylguanosine 5'-phosphate

103806. R102519
   6-Phospho-2-dehydro-D-gluconate + 6-Deoxy-6-sulfo-D-fructose <=> 2-Dehydro-D-galactonate + 6-Deoxy-6-sulfo-D-fructose 1-phosphate

103807. R101830
   D-Ribulose 1,5-bisphosphate + 6-Deoxy-6-sulfo-D-fructose <=> D-Ribulose 5-phosphate + 6-Deoxy-6-sulfo-D-fructose 1-phosphate

103808. R101891
   Nicotinate D-ribonucleotide + 6-Deoxy-6-sulfo-D-fructose <=> Nicotinate D-ribonucleoside + 6-Deoxy-6-sulfo-D-fructose 1-phosphate

103809. R102157
   N-Acylneuraminate 9-phosphate + 6-Deoxy-6-sulfo-D-fructose <=> N-Acylneuraminate + 6-Deoxy-6-sulfo-D-fructose 1-phosphate

103810. R102759
   Dihydrostreptomycin 6-phosphate + 6-Deoxy-6-sulfo-D-fructose <=> Dihydrostreptomycin + 6-Deoxy-6-sulfo-D-fructose 1-phosphate

103811. R103257
   alpha-D-Glucose 1,6-bisphosphate + 6-Deoxy-6-sulfo-D-fructose <=> D-Glucose 6-phosphate + 6-Deoxy-6-sulfo-D-fructose 1-phosphate

103812. R103448
   D-Glucono-1,5-lactone 6-phosphate + 6-Deoxy-6-sulfo-D-fructose <=> D-Glucono-1,5-lactone + 6-Deoxy-6-sulfo-D-fructose 1-phosphate

103813. R103543
   1D-myo-Inositol 1,3,4-trisphosphate + 6-Deoxy-6-sulfo-D-fructose <=> D-myo-Inositol 1,3-bisphosphate + 6-Deoxy-6-sulfo-D-fructose 1-phosphate

103814. R103544
   1D-myo-Inositol 1,3,4-trisphosphate + 6-Deoxy-6-sulfo-D-fructose <=> D-myo-Inositol 3,4-bisphosphate + 6-Deoxy-6-sulfo-D-fructose 1-phosphate

103815. R103876
   [Acetyl-CoA carboxylase] phosphate + 6-Deoxy-6-sulfo-D-fructose <=> Tropomyosin + 6-Deoxy-6-sulfo-D-fructose 1-phosphate

103816. R103935
   2-Acetyl-1-alkyl-sn-glycero-3-phosphate + 6-Deoxy-6-sulfo-D-fructose <=> 1-Alkyl-2-acetyl-sn-glycerol + 6-Deoxy-6-sulfo-D-fructose 1-phosphate

103817. R104041
   3'-Deoxydihydrostreptomycin 6-phosphate + 6-Deoxy-6-sulfo-D-fructose <=> 3'-Deoxydihydrostreptomycin + 6-Deoxy-6-sulfo-D-fructose 1-phosphate

103818. R104300
   1D-myo-Inositol 1,3,4,5-tetrakisphosphate + 6-Deoxy-6-sulfo-D-fructose <=> 1D-myo-Inositol 1,3,4-trisphosphate + 6-Deoxy-6-sulfo-D-fructose 1-phosphate

103819. R103538
   1D-myo-Inositol 1,3,4-trisphosphate + Clitidine <=> D-myo-Inositol 3,4-bisphosphate + Clitidine 5'-phosphate

103820. R103541
   1D-myo-Inositol 1,3,4-trisphosphate + N7-Methylguanosine <=> 7-Methylguanosine 5'-phosphate + D-myo-Inositol 3,4-bisphosphate

103821. R100734
   Streptomycin 6-phosphate + N7-Methylguanosine <=> Streptomycin + 7-Methylguanosine 5'-phosphate

103822. R101334
   Orthophosphoric monoester + 7-Methylguanosine 5'-phosphate <=> Monoterpenyl diphosphate + N7-Methylguanosine

103823. R101890
   Nicotinate D-ribonucleotide + N7-Methylguanosine <=> 7-Methylguanosine 5'-phosphate + Nicotinate D-ribonucleoside

103824. R102089
   3-Deoxy-D-manno-octulosonate + 7-Methylguanosine 5'-phosphate <=> 3-Deoxy-D-manno-octulosonate 8-phosphate + N7-Methylguanosine

103825. R102442
   Phytic acid + 7-Methylguanosine 5'-phosphate <=> 1-Diphosinositol pentakisphosphate + N7-Methylguanosine

103826. R102758
   Dihydrostreptomycin 6-phosphate + N7-Methylguanosine <=> Dihydrostreptomycin + 7-Methylguanosine 5'-phosphate

103827. R102571
   6-Phospho-2-dehydro-D-gluconate + 7-Methylguanosine 5'-phosphate <=> 2-Dehydro-D-galactonate + N7-Methylguanosine 5'-diphosphate

103828. R102823
   Dihydrostreptomycin 6-phosphate + 7-Methylguanosine 5'-phosphate <=> Dihydrostreptomycin + N7-Methylguanosine 5'-diphosphate

103829. R103045
   Guanosine 3',5'-bis(diphosphate) + N7-Methylguanosine <=> GDP + N7-Methylguanosine 5'-diphosphate

103830. R103342
   alpha-D-Glucose 1,6-bisphosphate + 7-Methylguanosine 5'-phosphate <=> D-Glucose 6-phosphate + N7-Methylguanosine 5'-diphosphate

103831. R103471
   D-Glucono-1,5-lactone 6-phosphate + 7-Methylguanosine 5'-phosphate <=> D-Glucono-1,5-lactone + N7-Methylguanosine 5'-diphosphate

103832. R103728
   1D-myo-Inositol 1,3,4-trisphosphate + 7-Methylguanosine 5'-phosphate <=> 1D-myo-Inositol 1,4-bisphosphate + N7-Methylguanosine 5'-diphosphate

103833. R103635
   1D-myo-Inositol 1,3,4-trisphosphate + Sedoheptulose <=> 1D-myo-Inositol 1,4-bisphosphate + alpha-D-Sedoheptulopyranose 7-phosphate

103834. R103638
   1D-myo-Inositol 1,3,4-trisphosphate + Xanthosine <=> Xanthosine 5'-phosphate + 1D-myo-Inositol 1,4-bisphosphate

103835. R103641
   1D-myo-Inositol 1,3,4-trisphosphate + N-((R)-Pantothenoyl)-L-cysteine <=> 1D-myo-Inositol 1,4-bisphosphate + (R)-4'-Phosphopantothenoyl-L-cysteine

103836. R103644
   1D-myo-Inositol 1,3,4-trisphosphate + Nebularine <=> 1D-myo-Inositol 1,4-bisphosphate + Purine mononucleotide

103837. R103647
   1D-myo-Inositol 1,3,4-trisphosphate + 2-Carboxy-D-arabinitol <=> 1D-myo-Inositol 1,4-bisphosphate + 2-Carboxy-D-arabinitol 1-phosphate

103838. R103650
   1D-myo-Inositol 1,3,4-trisphosphate + 5'-Phosphodinucleotide <=> 1D-myo-Inositol 1,4-bisphosphate + Oligonucleotide 5'-diphosphate

103839. R103653
   1D-myo-Inositol 1,3,4-trisphosphate + (5')ppPur-mRNA <=> 1D-myo-Inositol 1,4-bisphosphate + 5'-Triphospho-[mRNA]

103840. R103656
   1D-myo-Inositol 1,3,4-trisphosphate + 2-Acylglycerol <=> 1D-myo-Inositol 1,4-bisphosphate + 2-Acyl-sn-glycerol 3-phosphate

103841. R103659
   1D-myo-Inositol 1,3,4-trisphosphate + Deoxynucleoside <=> Deoxyribonucleotide + 1D-myo-Inositol 1,4-bisphosphate

103842. R103662
   1D-myo-Inositol 1,3,4-trisphosphate + L-Seryl-tRNA(Ser) <=> 1D-myo-Inositol 1,4-bisphosphate + O-Phosphoseryl-tRNA(Sec)

103843. R103665
   1D-myo-Inositol 1,3,4-trisphosphate + N-Acetylmuramate <=> 1D-myo-Inositol 1,4-bisphosphate + N-Acetylmuramic acid 6-phosphate

103844. R103668
   1D-myo-Inositol 1,3,4-trisphosphate + Decaprenol phosphate <=> 1D-myo-Inositol 1,4-bisphosphate + di-trans,poly-cis-Decaprenyl diphosphate

103845. R103671
   1D-myo-Inositol 1,3,4-trisphosphate + N-Glycolyl-D-glucosamine <=> 1D-myo-Inositol 1,4-bisphosphate + N-Glycolyl-D-mannosamine 6-phosphate

103846. R103674
   1D-myo-Inositol 1,3,4-trisphosphate + Nicotinamide-beta-riboside <=> Nicotinamide D-ribonucleotide + 1D-myo-Inositol 1,4-bisphosphate

103847. R103677
   1D-myo-Inositol 1,3,4-trisphosphate + Pyrimidine nucleoside <=> 1D-myo-Inositol 1,4-bisphosphate + Pyrimidine 5'-nucleotide

103848. R103680
   1D-myo-Inositol 1,3,4-trisphosphate + Ribulose <=> D-Ribulose 5-phosphate + 1D-myo-Inositol 1,4-bisphosphate

103849. R103683
   1D-myo-Inositol 1,3,4-trisphosphate + 1-Alkyl-2-acylglycerol <=> 1D-myo-Inositol 1,4-bisphosphate + 2-Acyl-1-alkyl-sn-glycero-3-phosphate

103850. R103686
   1D-myo-Inositol 1,3,4-trisphosphate + beta-D-Fructose 2-phosphate <=> beta-D-Fructose 2,6-bisphosphate + 1D-myo-Inositol 1,4-bisphosphate

103851. R103689
   1D-myo-Inositol 1,3,4-trisphosphate + Glycerophosphoglycerol <=> 1D-myo-Inositol 1,4-bisphosphate + (Glycerophosphate)n

103852. R103692
   1D-myo-Inositol 1,3,4-trisphosphate + 2-Dehydro-D-galactonate <=> 6-Phospho-2-dehydro-D-gluconate + 1D-myo-Inositol 1,4-bisphosphate

103853. R102520
   6-Phospho-2-dehydro-D-gluconate + trans,trans-Farnesyl phosphate <=> trans,trans-Farnesyl diphosphate + 2-Dehydro-D-galactonate

103854. R102522
   6-Phospho-2-dehydro-D-gluconate + Isopentenyl phosphate <=> Isopentenyl diphosphate + 2-Dehydro-D-galactonate

103855. R102762
   Dihydrostreptomycin 6-phosphate + Isopentenyl phosphate <=> Isopentenyl diphosphate + Dihydrostreptomycin

103856. R103263
   alpha-D-Glucose 1,6-bisphosphate + Isopentenyl phosphate <=> D-Glucose 6-phosphate + Isopentenyl diphosphate

103857. R103451
   D-Glucono-1,5-lactone 6-phosphate + Isopentenyl phosphate <=> Isopentenyl diphosphate + D-Glucono-1,5-lactone

103858. R103552
   1D-myo-Inositol 1,3,4-trisphosphate + Isopentenyl phosphate <=> Isopentenyl diphosphate + D-myo-Inositol 1,3-bisphosphate

103859. R103553
   1D-myo-Inositol 1,3,4-trisphosphate + Isopentenyl phosphate <=> Isopentenyl diphosphate + D-myo-Inositol 3,4-bisphosphate

103860. R103879
   [Acetyl-CoA carboxylase] phosphate + Isopentenyl phosphate <=> Isopentenyl diphosphate + Tropomyosin

103861. R103938
   2-Acetyl-1-alkyl-sn-glycero-3-phosphate + Isopentenyl phosphate <=> Isopentenyl diphosphate + 1-Alkyl-2-acetyl-sn-glycerol

103862. R104044
   3'-Deoxydihydrostreptomycin 6-phosphate + Isopentenyl phosphate <=> Isopentenyl diphosphate + 3'-Deoxydihydrostreptomycin

103863. R104303
   1D-myo-Inositol 1,3,4,5-tetrakisphosphate + Isopentenyl phosphate <=> Isopentenyl diphosphate + 1D-myo-Inositol 1,3,4-trisphosphate

103864. R103546
   1D-myo-Inositol 1,3,4-trisphosphate + trans,trans-Farnesyl phosphate <=> trans,trans-Farnesyl diphosphate + D-myo-Inositol 1,3-bisphosphate

103865. R103555
   1D-myo-Inositol 1,3,4-trisphosphate + trans,octacis-Decaprenylphospho-beta-D-ribofuranose <=> D-myo-Inositol 1,3-bisphosphate + trans,octacis-Decaprenylphospho-beta-D-ribofuranose 5-phosphate

103866. R102763
   Dihydrostreptomycin 6-phosphate + trans,octacis-Decaprenylphospho-beta-D-ribofuranose <=> Dihydrostreptomycin + trans,octacis-Decaprenylphospho-beta-D-ribofuranose 5-phosphate

103867. R103091
   Guanosine 3',5'-bis(diphosphate) + trans,octacis-Decaprenylphospho-beta-D-ribofuranose 5-phosphate <=> Guanosine 3'-diphosphate 5'-triphosphate + trans,octacis-Decaprenylphospho-beta-D-ribofuranose

103868. R103265
   alpha-D-Glucose 1,6-bisphosphate + trans,octacis-Decaprenylphospho-beta-D-ribofuranose <=> D-Glucose 6-phosphate + trans,octacis-Decaprenylphospho-beta-D-ribofuranose 5-phosphate

103869. R103556
   1D-myo-Inositol 1,3,4-trisphosphate + trans,octacis-Decaprenylphospho-beta-D-ribofuranose <=> D-myo-Inositol 3,4-bisphosphate + trans,octacis-Decaprenylphospho-beta-D-ribofuranose 5-phosphate

103870. R103939
   2-Acetyl-1-alkyl-sn-glycero-3-phosphate + trans,octacis-Decaprenylphospho-beta-D-ribofuranose <=> 1-Alkyl-2-acetyl-sn-glycerol + trans,octacis-Decaprenylphospho-beta-D-ribofuranose 5-phosphate

103871. R104045
   3'-Deoxydihydrostreptomycin 6-phosphate + trans,octacis-Decaprenylphospho-beta-D-ribofuranose <=> 3'-Deoxydihydrostreptomycin + trans,octacis-Decaprenylphospho-beta-D-ribofuranose 5-phosphate